Organism: Saccharomyces cerevisiae S288C
Source: YMDB

Proteins
Probable 1-acyl-sn-glycerol-3-phosphate acyltransferase (SLC1, YDL052C, P33333); Glycerol-3-phosphate O-acyltransferase 1 (GPT1, YBL011W, P32784); Glycerol-3-phosphate O-acyltransferase 2 (GPT2, YKR067W, P36148); Lysophospholipid acyltransferase (ALE1, YOR175C, Q08548); CDP-diacylglycerol--glycerol-3-phosphate 3-phosphatidyltransferase (PGS1, YCL004W, P25578); Phosphatidate cytidylyltransferase (CDS1, YBR029C, P38221); Cardiolipin synthase (CRD1, YDL142C, Q07560); Lipase 5 (TGL5, YOR081C, Q12043); Lipase 4 (TGL4, YKR089C, P36165); Phosphatidylglycerophosphatase GEP4, mitochondrial (GEP4, YHR100C, P38812); Taz1p (N1NWI7); Cld1p (N1P9W4); Mitochondrial distribution and morphology protein 35 (MDM35, YKL053C-A, O60200); Mitochondrial distribution and morphology protein 10 (MDM10, YAL010C, P18409); Maintenance of mitochondrial morphology protein 1 (MMM1, YLL006W, P41800); Mitochondrial distribution and morphology protein 34 (MDM34, YGL219C, P53083); Phosphatidate cytidylyltransferase, mitochondrial (TAM41, YGR046W, P53230); Protein UPS1, mitochondrial (UPS1, YLR193C, Q05776); Lysophosphatidic acid:oleoyl-CoA acyltransferase 1 (LOA1, YPR139C, Q06508); Mitochondrial distribution and morphology protein 12 (MDM12, YOL009C, Q92328)

Metabolites
Coenzyme A; Glycerol 3-phosphate; Pyrophosphate; LPA(16:0/0:0); Cytidine triphosphate; Palmityl-CoA; Dihydroxyacetone phosphate; Cytidine monophosphate; NADPH; NADP; hexadec-2-enoyl-CoA; palmitoyl-CoA; hydron; water; phosphate; PA(16:0/16:1(9Z)); CL(14:0/15:0/15:1(11Z)/22:1(11Z)); 1-MLCL(0:0/16:0/16:0/16:0); 2-MLCL(16:0/16:0/16:0/0:0); CDP-DG(14:0/15:0); CDP-DG(16:0/16:0); PA(14:0/15:0); PGP(14:0/15:0); PG(14:0/15:0); Glycerone phosphate

Reactions of these enzymes among the pathway's metabolites
1. PA(14:0/15:0) + Hydrogen Ion + Cytidine triphosphate => Pyrophosphate + CDP-DG(14:0/15:0); enzyme: Phosphatidate cytidylyltransferase (CDS1), Phosphatidate cytidylyltransferase, mitochondrial (TAM41)
2. CDP-DG(14:0/15:0) + Glycerol 3-phosphate => PGP(14:0/15:0) + Hydrogen Ion + Cytidine monophosphate; enzyme: CDP-diacylglycerol--glycerol-3-phosphate 3-phosphatidyltransferase (PGS1)
3. PGP(14:0/15:0) + Water => Phosphate + PG(14:0/15:0); enzyme: Phosphatidylglycerophosphatase GEP4, mitochondrial (GEP4)
4. PG(14:0/15:0) + CDP-DG(16:0/16:0) => Cytidine monophosphate + Hydrogen Ion + CL(14:0/15:0/15:1(11Z)/22:1(11Z)); enzyme: Cardiolipin synthase (CRD1)
5. CL(14:0/15:0/15:1(11Z)/22:1(11Z)) => 1-MLCL(0:0/16:0/16:0/16:0); enzyme: Cld1p (N1P9W4)
6. 2-MLCL(16:0/16:0/16:0/0:0) => CL(14:0/15:0/15:1(11Z)/22:1(11Z)); enzyme: Taz1p (N1NWI7)

Pathway: Cardiolipin Biosynthesis CL(14:0/15:0/15:1(11Z)/22:1(11Z)) (PW008704)